Purine synthesis in Escherichia coli O157 H7 str TW14588
Subsystem of AGORA2 Escherichia coli O157 H7 str TW14588, a genome-scale metabolic model of Escherichia coli O157 H7 str TW14588, version 2.01. It holds 13 reactions and 11 genes.

1. adenylsuccinate lyase, EC 4.3.2.2
   N6-(1,2-Dicarboxyethyl)-AMP <-> AMP + Fumarate  (cytosol)
   Genes: ESCCO14588_RS02260
   Rhea 16856; KEGG R01083; MetaNetX MNXR95493

2. adenylosuccinate lyase, EC 4.3.2.2
   (S)-2-[5-Amino-1-(5-phospho-D-ribosyl)imidazole-4-carboxamido]succinate <-> 5-Amino-1-(5-Phospho-D-ribosyl)imidazole-4-carboxamide + Fumarate  (cytosol)
   Genes: ESCCO14588_RS02260
   MetaNetX MNXR95494

3. Phosphoribosylaminoimidazolecarboxamide Formyltransferase, EC 2.1.2.3
   10-Formyltetrahydrofolate + 5-Amino-1-(5-Phospho-D-ribosyl)imidazole-4-carboxamide <-> 5-Formamido-1-(5-phospho-D-ribosyl)imidazole-4-carboxamide + 5,6,7,8-Tetrahydrofolate  (cytosol)
   Genes: 502346.5.1664_12.peg
   Rhea 22195; KEGG R04560; MetaNetX MNXR95639

4. IMP Cyclohydrolase, EC 2.1.2.3, 3.5.4.10
   H2O + IMP <-> 5-Formamido-1-(5-phospho-D-ribosyl)imidazole-4-carboxamide  (cytosol)
   Genes: 502346.5.1664_12.peg
   Rhea 18448; KEGG R01127; MetaNetX MNXR100783

5. Glutamine Phosphoribosyldiphosphate Amidotransferase, EC 2.4.2.14
   L-glutamine + H2O + 5-Phospho-alpha-D-ribose 1-diphosphate -> L-glutamate + Diphosphate + 5-Phospho-beta-D-ribosylamine  (cytosol)
   Genes: 502346.5.4177.peg
   Rhea 14908; KEGG R01072; MetaNetX MNXR100287

6. phosphoribosylglycinamide synthetase, EC 6.3.4.13
   ATP + Glycine + 5-Phospho-beta-D-ribosylamine -> ADP + N1-(5-Phospho-D-ribosyl)glycinamide + H+ + phosphate  (cytosol)
   Genes: 502346.5.1665.peg
   MetaNetX MNXR69784

7. phosphoribosylglycinamide formyltransferase, irreversible, EC 2.1.2.2
   10-Formyltetrahydrofolate + N1-(5-Phospho-D-ribosyl)glycinamide -> N2-Formyl-N1-(5-phospho-D-ribosyl)glycinamide + H+ + 5,6,7,8-Tetrahydrofolate  (cytosol)
   Genes: 502346.5.3920_3.peg
   MetaNetX MNXR2551

8. Phosphoribosylformylglycinamidine Synthase, EC 6.3.5.3
   ATP + N2-Formyl-N1-(5-phospho-D-ribosyl)glycinamide + L-glutamine + H2O -> ADP + 2-(Formamido)-N1-(5-phospho-D-ribosyl)acetamidine + L-glutamate + H+ + phosphate  (cytosol)
   Genes: 502346.5.3855_5_6.peg or 502346.5.3855_5_6.peg
   MetaNetX MNXR103165

9. phosphoribosylaminoimidazole synthase, EC 6.3.3.1
   ATP + 2-(Formamido)-N1-(5-phospho-D-ribosyl)acetamidine -> ADP + 5-amino-1-(5-phospho-D-ribosyl)imidazole + 2 H+ + phosphate  (cytosol)
   Genes: 502346.5.3921_8.peg
   MetaNetX MNXR103157

10. Phosphoribosylaminoimidazole carboxylase, EC 4.1.1.21
   5-amino-1-(5-phospho-D-ribosyl)imidazole + ATP + Bicarbonate -> 5-amino-1-(5-phospho-D-ribosyl)imidazole-4-carboxylate + ADP + H+ + phosphate  (cytosol)
   Genes: 502346.5.619_15.peg
   MetaNetX MNXR79878

11. phosphoribosylaminoimidazolesuccinocarboxamide synthase, EC 6.3.2.6
   5-amino-1-(5-phospho-D-ribosyl)imidazole-4-carboxylate + L-aspartate + ATP -> (S)-2-[5-Amino-1-(5-phospho-D-ribosyl)imidazole-4-carboxamido]succinate + ADP + H+ + phosphate  (cytosol)
   Genes: 502346.5.3947_10.peg
   MetaNetX MNXR103158

12. GAR transformylase-T, EC 2.1.2.-
   ATP + Formate + N1-(5-Phospho-D-ribosyl)glycinamide -> ADP + N2-Formyl-N1-(5-phospho-D-ribosyl)glycinamide + H+ + phosphate  (cytosol)
   Genes: ESCCO14588_RS06675
   MetaNetX MNXR2552

13. Insosine Kinase, EC 2.7.1.73
   ATP + Inosine -> ADP + H+ + IMP  (cytosol)
   Genes: ESCCO14588_RS23225
   Rhea 21143; KEGG R01131; MetaNetX MNXR100845

Genes: ESCCO14588_RS02260, 502346.5.1664_12.peg, 502346.5.619_15.peg, 502346.5.3920_3.peg, ESCCO14588_RS06675, 502346.5.4177.peg, ESCCO14588_RS23225, 502346.5.1665.peg, 502346.5.3921_8.peg, 502346.5.3947_10.peg, 502346.5.3855_5_6.peg